# Propanoate metabolism - Geobacter sp. M18
KEGG pathway geb00640
Organism: Geobacter sp. M18 (Prokaryotes > Bacteria > Thermodesulfobacteriota > Geobacter)
Genes are placed on KEGG's reference pathway by orthology. The organism may not use every step.
Class: Metabolism > Carbohydrate metabolism

Propanoyl-CoA metabolism, propanoyl-CoA => succinyl-CoA (module M00741, partly present):
1) Propanoyl-CoA => (S)-Methylmalonyl-CoA. Reaction R01859. No gene is listed for this step.
2) (S)-Methylmalonyl-CoA <=> (R)-Methylmalonyl-CoA. (R)-Methylmalonyl-CoA <=> (S)-Methylmalonyl-CoA (R02765, EC 5.1.99.1). Catalysed by methylmalonyl-CoA/ethylmalonyl-CoA epimerase: GM18_3797.
3) (R)-Methylmalonyl-CoA <=> Succinyl-CoA (R00833, EC 5.4.99.2). Catalysed by methylmalonyl-CoA mutase, N-terminal domain: GM18_3796; methylmalonyl-CoA mutase, C-terminal domain: GM18_2559.

Further reactions:
- Propanoyl-CoA <=> Propenoyl-CoA. Electron-transferring flavoprotein + Propanoyl-CoA <=> Reduced electron-transferring flavoprotein + Propenoyl-CoA (R04432, EC 1.3.8.1). Catalysed by butyryl-CoA dehydrogenase: GM18_1288.
- (Z)-But-2-ene-1,2,3-tricarboxylate <=> (2S,3R)-3-Hydroxybutane-1,2,3-tricarboxylate. (2S,3R)-3-Hydroxybutane-1,2,3-tricarboxylate <=> (Z)-But-2-ene-1,2,3-tricarboxylate + H2O (R04425, EC 4.2.1.99). Catalysed by aconitate hydratase 2 / 2-methylisocitrate dehydratase: GM18_1155.
- Propanoyl-CoA <=> Propionyladenylate. Propionyladenylate + CoA <=> AMP + Propanoyl-CoA (R00926, EC 6.2.1.1). Catalysed by acetyl-CoA synthetase: GM18_0958.
- Propionyladenylate <=> Propanoate. ATP + Propanoate <=> Diphosphate + Propionyladenylate (R01354, EC 6.2.1.1). Catalysed by acetyl-CoA synthetase: GM18_0958.
- Propanoyl phosphate <=> Propanoyl-CoA. Propanoyl-CoA + Orthophosphate <=> Propanoyl phosphate + CoA (R00921, EC 2.3.1.8). Catalysed by phosphate acetyltransferase: GM18_1953; phosphate acetyltransferase: GM18_3514.
- Enzyme N6-(dihydrolipoyl)lysine => Enzyme N6-(lipoyl)lysine. Enzyme N6-(dihydrolipoyl)lysine + NAD+ <=> Enzyme N6-(lipoyl)lysine + NADH + H+ (R07618, EC 1.8.1.4). Catalysed by dihydrolipoyl dehydrogenase: GM18_3645.
- Propanoate <=> Propanoyl phosphate. ATP + Propanoate <=> ADP + Propanoyl phosphate (R01353, EC 2.7.2.1). Catalysed by acetate kinase: GM18_0425, GM18_1952.
- Propenoyl-CoA => Propanoyl-CoA. Propanoyl-CoA + NADP+ <=> Propenoyl-CoA + NADPH + H+ (R00919, EC 1.3.1.-). Catalysed by acrylyl-CoA reductase (NADPH): GM18_4130.
- beta-Alanine <=> 3-Oxopropanoate. beta-Alanine + 2-Oxoglutarate <=> 3-Oxopropanoate + L-Glutamate (R00908, EC 2.6.1.19). Catalysed by 4-aminobutyrate aminotransferase: GM18_3098; 4-aminobutyrate aminotransferase / (S)-3-amino-2-methylpropionate transaminase / 5-aminovalerate transaminase: GM18_0366.
- Acetyl-CoA => Malonyl-CoA. ATP + Acetyl-CoA + HCO3- <=> ADP + Orthophosphate + Malonyl-CoA (R00742, EC 6.4.1.2). Catalysed by acetyl-CoA carboxylase, biotin carboxylase subunit: GM18_1397; acetyl-CoA carboxylase carboxyl transferase subunit alpha: GM18_3065; acetyl-CoA carboxylase carboxyl transferase subunit beta: GM18_3428; acetyl-CoA carboxylase biotin carboxyl carrier protein: GM18_1396.
- (S)-Methylmalonyl-CoA => Propanoyl-CoA. (S)-Methylmalonyl-CoA <=> Propanoyl-CoA + CO2 (R00923, EC 4.1.1.-). Catalysed by methylmalonyl-CoA decarboxylase: GM18_3668.
- Succinate <=> Succinyl-CoA. ATP + Succinate + CoA <=> ADP + Orthophosphate + Succinyl-CoA (R00405, EC 6.2.1.5). Catalysed by succinyl-CoA synthetase alpha subunit: GM18_0287, GM18_3274; succinyl-CoA synthetase beta subunit: GM18_0288, GM18_3275.

Compounds on the reference map, across all species:
Acetyl-CoA; Succinate; Thiamin diphosphate; Malonyl-CoA; Succinyl-CoA; beta-Alanine; Propanoyl-CoA; 2-Oxobutanoate; Glycerone phosphate; Propanoate; (S)-Lactate; 3-Oxopropanoate; (S)-Lactaldehyde; Propanal; Acrylic acid; Methylglyoxal; Propane-1,2-diol; (S)-Methylmalonyl-CoA; Propynoate; Lactoyl-CoA; Propenoyl-CoA; 3-Hydroxypropanoate; (R)-Methylmalonyl-CoA; Methylmalonate; 2-Methylcitrate; beta-Alanyl-CoA; Propanoyl phosphate; (Z)-But-2-ene-1,2,3-tricarboxylate; (2S,3R)-3-Hydroxybutane-1,2,3-tricarboxylate; Hydroxyacetone; 3-Hydroxypropionyl-CoA; Propane-1-ol; Propionyladenylate; 2-Hydroxybutanoic acid; 3-Oxopropionyl-CoA; (S)-Methylmalonate semialdehyde; Enzyme N6-(lipoyl)lysine; Enzyme N6-(dihydrolipoyl)lysine; 2-(alpha-Hydroxypropyl)thiamine diphosphate; Enzyme N6-(S-propyldihydrolipoyl)lysine; 2-Methyl-trans-aconitate

Related pathways:
- Glycolysis / Gluconeogenesis; Citrate cycle (TCA cycle); Glycine, serine and threonine metabolism; Cysteine and methionine metabolism; Valine, leucine and isoleucine degradation; beta-Alanine metabolism; Pyruvate metabolism; C5-Branched dibasic acid metabolism; Pantothenate and CoA biosynthesis
